ArabidopsisCoreModel (ankueken/network_reduction_by_balanced_complexes): oxidative phosphorylation
Organism: Arabidopsis thaliana
5 reactions and 66 genes.

1. NADH dehydrogenase (Q), EC 1.6.5.3
   5 H+, proton [mitochondria] + Nicotinamide adenine dinucleotide - reduced [mitochondria] + Ubiquinone [mitochondria] => Nicotinamide adenine dinucleotide [mitochondria] + Ubiquinol [mitochondria] + 4 H+, proton [intercellular]
   Genes: (ATMG01275 or ATMG01120 or ATMG00516) and (ATMG00285 or ATMG01320) and ATMG00990 and (nad4 [ATMG00580] or nad4L [ATMG00650]) and (ATMG00513 or ATMG00665 or ATMG00060) and nad6 [ATMG00270] and nad7 [ATMG00510] and ATMG00070 and EMB1467 [AT5G37510] and AT5G11770 (AT1G79010 or AT1G16700) and CI51 [AT5G08530] and AT4G02580

2. ATP synthase, EC 3.6.3.14
   Adenosine diphosphate [mitochondria] + Orthophosphate [mitochondria] + 4 H+, proton [intercellular] => 3 H+, proton [mitochondria] + H2O, water [mitochondria] + Adenosine triphosphate [mitochondria]
   Genes: 3* (atp1 [ATMG01190]) and 3* (AT5G08670 or AT5G08690 or AT5G08680) and ATP3 [AT2G33040] and (ATP5 [AT5G13450] or AT5G47030) and AT1G51650 and (ATMG00410 or ATMG01170) and 2* (ATMG00640 or ATMG00480) and 12* (ATMG01080 or AT2G07671) and ATPQ [AT3G52300]

3. ATP synthase, EC 3.6.3.14
   3 H+, proton [mitochondria] + H2O, water [mitochondria] + Adenosine triphosphate [mitochondria] => Adenosine diphosphate [mitochondria] + Orthophosphate [mitochondria] + 4 H+, proton [intercellular]
   Genes: 3* (atp1 [ATMG01190]) and 3* (AT5G08670 or AT5G08690 or AT5G08680) and ATP3 [AT2G33040] and (ATP5 [AT5G13450] or AT5G47030) and AT1G51650 and (ATMG00410 or ATMG01170) and 2* (ATMG00640 or ATMG00480) and 12* (ATMG01080 or AT2G07671) and ATPQ [AT3G52300]

4. Cytc reductase, EC 1.10.2.2
   2 H+, proton [mitochondria] + Ubiquinol [mitochondria] + 2 Oxidized cytochrome c [mitochondria] => Ubiquinone [mitochondria] + 4 H+, proton [intercellular] + 2 Reduced cytochrome c [mitochondria]
   Genes: (AT1G51980 or MPPalpha [AT3G16480]) and MPPBETA [AT3G02090] and (AT2G07727 or ATMG00220) and (AT3G27240 or AT5G40810) and (AT5G13440 or AT5G13430) and (AT2G01090 or AT1G15120) and (AT4G32470 or AT5G25450) and (AT3G10860 or AT5G05370) and AT3G52730

5. Cytc oxidase, EC 1.9.3.1
   8 H+, proton [mitochondria] + 4 Reduced cytochrome c [mitochondria] + O2, oxygen [mitochondria] => 2 H2O, water [mitochondria] + 4 H+, proton [intercellular] + 4 Oxidized cytochrome c [mitochondria]
   Genes: cox1 [ATMG01360] and cox2 [ATMG00160] and ATMG00730 and (AT3G15640 or AT1G80230) and (AT2G47380 or AT3G62400 or AT5G61310) and AT4G37380 and (COX6B [AT1G22450] or AT5G57815 or AT4G28060)

Genes: ATMG01275, ATMG01120, ATMG00516, ATMG00285, ATMG01320, ATMG00990, nad4, nad4L, ATMG00513, ATMG00665, ATMG00060, nad6, nad7, ATMG00070, EMB1467, AT5G11770, AT1G79010, AT1G16700, CI51, AT4G02580, AT1G51980, MPPalpha, MPPBETA, AT2G07727, ATMG00220, AT3G27240, AT5G40810, AT5G13440, AT5G13430, AT2G01090, AT1G15120, AT4G32470, AT5G25450, AT3G10860, AT5G05370, AT3G52730, cox1, cox2, ATMG00730, AT3G15640, AT1G80230, AT2G47380, AT3G62400, AT5G61310, AT4G37380, COX6B, AT5G57815, AT4G28060, 3*, atp1, AT5G08670, AT5G08690, AT5G08680, ATP3, ATP5, AT5G47030, AT1G51650, ATMG00410, ATMG01170, 2*, ATMG00640, ATMG00480, 12*, ATMG01080, AT2G07671, ATPQ